Pantothenate and CoA biosynthesis in Homo sapiens
Subsystem of blankName (saracardoso/Metabolic_Models), a genome-scale metabolic model of Homo sapiens. It holds 19 reactions and 15 genes.

- ATP + pantetheine => ADP + H+ + phosphopantetheine in the mitochondria. MAR04715 (EC 2.7.1.33, 2.7.1.34), encoded by PANK3 or PANK2 or PANK1 or PANK4. PMID 13163064, 15105273, 15659606.
- ATP + H+ + phosphopantetheine => dephospho-CoA + PPi in the mitochondria. MAR04734 (EC 2.7.7.3), encoded by COASY. PMID 11923312, 11994049, 13163064, 15893380.
- ATP + dephospho-CoA => ADP + CoA + H+ in the mitochondria. MAR04058 (EC 2.7.1.24), encoded by COASY. PMID 11923312, 11994049, 13163064, 15893380.
- (R)-4-phosphopantothenoyl-cysteine + ADP + H+ => ATP + N-pantothenoylcysteine in the mitochondria. MAR04731 (EC 2.7.1.33), encoded by PANK3 or PANK2 or PANK1 or PANK4. PMID 10625688, 13630913, 15105273, 15659606, 16040613. Closed in the default model.
- (R)-4-phosphopantothenoyl-cysteine + H+ => CO2 + phosphopantetheine in the mitochondria. MAR04733 (EC 4.1.1.36), encoded by PPCDC. PMID 11923312, 13630913, 15893380, 4459135, 6061681. Closed in the default model.
- CoA + H2O => dephospho-CoA + Pi in the lysosome. MAR07731 (EC 3.1.3.2), encoded by ACP2.
- ATP + dephospho-CoA => ADP + CoA + H+ in the cytosol. MAR03871 (EC 2.7.1.24), encoded by COASY. PMID 11923312, 11994049, 13163064, 15893380.
- [ACP] + H2O => apo-[ACP] + H+ + phosphopantetheine in the cytosol. MAR04498 (EC 3.1.4.14), no gene assigned. PMID 220505, 5671058. Closed in the default model.
- apo-[ACP] + CoA => [ACP] + H+ + PAP in the cytosol. MAR04500 (EC 2.7.8.-), encoded by AASDHPPT. PMID 12815048, 4561013. Closed in the default model.
- ATP + H+ + phosphopantetheine <=> dephospho-CoA + PPi in the cytosol. MAR04727 (EC 2.7.7.3), encoded by COASY. PMID 11923312, 11994049, 13163064, 15893380.
- dephospho-CoA + H2O => AMP + 2 H+ + phosphopantetheine in the cytosol. MAR04732 (EC 3.6.1.9), encoded by ENPP3 or ENPP1. PMID 11579996, 11946484. Closed in the default model.
- H2O + phosphopantetheine => pantetheine + Pi in the cytosol. MAR08792, no gene assigned. Closed in the default model.
- ATP + pantetheine => ADP + H+ + phosphopantetheine in the cytosol. MAR04714 (EC 2.7.1.33, 2.7.1.34), encoded by PANK3 or PANK2 or PANK1 or PANK4. PMID 13163064, 15105273, 15659606. Closed in the default model.
- H2O + pantetheine => cysteamine + pantothenate in the cytosol. MAR04717 (EC 3.5.1.92), encoded by VNN1 or VNN2. PMID 13163064. Closed in the default model.
- ATP + pantothenate => ADP + D-4-phosphopantothenate + H+ in the cytosol. MAR04718 (EC 2.7.1.33), encoded by PANK3 or PANK2 or PANK1 or PANK4. PMID 10625688, 11923312, 13630913, 15105273, 15659606, 15893380, 16040613, 17242360, 2995137, 2999132, 4337331, 7084227.
- CTP + cysteine + D-4-phosphopantothenate => (R)-4-phosphopantothenoyl-cysteine + CMP + H+ + PPi in the cytosol. MAR04723 (EC 6.3.2.5), encoded by PPCS. PMID 11923312, 12906824, 15893380.
- (R)-4-phosphopantothenoyl-cysteine + H+ => CO2 + phosphopantetheine in the cytosol. MAR04725 (EC 4.1.1.36), encoded by PPCDC. PMID 11923312, 13630913, 15893380, 4459135, 6061681.
- (R)-4-phosphopantothenoyl-cysteine + ADP + H+ <=> ATP + N-pantothenoylcysteine in the cytosol. MAR04730 (EC 2.7.1.33), encoded by PANK3 or PANK2 or PANK1 or PANK4. PMID 10625688, 13630913, 15105273, 15659606, 16040613.
- H+ + N-pantothenoylcysteine => CO2 + pantetheine in the cytosol. MAR04716 (EC 4.1.1.30), encoded by GCDH or SYCE2. PMID 13163064.